A KEGG organism pathway
Organism: Brucella melitensis NI (Prokaryotes > Bacteria > Alphaproteobacteria > Brucella)
The steps and any description are KEGG's general ones. This genome's genes are matched to them by orthology.

## Reaction sequence 1 (genes listed for only part of it)
(1) Acetyl-CoA => Pyruvate. Reaction R01196 or R10866. No gene is listed for this step.
(2) Pyruvate => Phosphoenolpyruvate. ATP + Pyruvate + Orthophosphate <=> AMP + Phosphoenolpyruvate + Diphosphate (R00206, EC 2.7.9.1). Catalysed by pyruvate, orthophosphate dikinase: BMNI_I0511.
(3) Phosphoenolpyruvate => Oxaloacetate. Reaction R00345. No gene is listed for this step.
* Alternative to steps 2-3: Pyruvate => Oxaloacetate. ATP + Pyruvate + HCO3- <=> ADP + Orthophosphate + Oxaloacetate (R00344, EC 6.4.1.1). Catalysed by pyruvate carboxylase: BMNI_I1706.
(4) Oxaloacetate => (S)-Malate. (S)-Malate + NAD+ <=> Oxaloacetate + NADH + H+ (R00342, EC 1.1.1.37). Catalysed by malate dehydrogenase: BMNI_I1833.
(5) (S)-Malate <=> Fumarate. (S)-Malate <=> Fumarate + H2O (R01082, EC 4.2.1.2). Catalysed by fumarate hydratase, class I: BMNI_I0942; fumarate hydratase, class II: BMNI_II0186.
(6) Fumarate <=> Succinate. Quinone + Succinate <=> Hydroquinone + Fumarate (R02164, EC 1.3.5.1). Catalysed by succinate dehydrogenase flavoprotein subunit: BMNI_I1808; succinate dehydrogenase iron-sulfur subunit: BMNI_I1807; succinate dehydrogenase cytochrome b subunit: BMNI_I1810; succinate dehydrogenase membrane anchor subunit: BMNI_I1809.
(7) Succinate => Succinyl-CoA. ATP + Succinate + CoA <=> ADP + Orthophosphate + Succinyl-CoA (R00405, EC 6.2.1.5). Catalysed by succinyl-CoA synthetase alpha subunit: BMNI_I1831; succinyl-CoA synthetase beta subunit: BMNI_I1832.
(8) Succinyl-CoA => 2-Oxoglutarate. Reaction R01197. No gene is listed for this step.
(9) 2-Oxoglutarate => Isocitrate. Isocitrate + NADP+ <=> 2-Oxoglutarate + CO2 + NADPH + H+ (R00267, EC 1.1.1.42). Catalysed by isocitrate dehydrogenase: BMNI_I1166.
(10) Isocitrate => cis-Aconitate. Isocitrate <=> cis-Aconitate + H2O (R01900, EC 4.2.1.3). Catalysed by aconitate hydratase: BMNI_I0091.
(11) cis-Aconitate => Citrate. Citrate <=> cis-Aconitate + H2O (R01325, EC 4.2.1.3). Catalysed by aconitate hydratase: BMNI_I0091.
(12) Citrate => (3S)-Citryl-CoA. Reaction R01322. No gene is listed for this step.
(13) (3S)-Citryl-CoA => Oxaloacetate + Acetyl-CoA. Reaction R00354. No gene is listed for this step.

## Further reactions
* Acetyl-CoA => Malonyl-CoA. ATP + Acetyl-CoA + HCO3- <=> ADP + Orthophosphate + Malonyl-CoA (R00742, EC 6.4.1.2). Catalysed by acetyl-CoA carboxylase, biotin carboxylase subunit: BMNI_I0893; acetyl-CoA carboxylase carboxyl transferase subunit alpha: BMNI_I1931; acetyl-CoA carboxylase carboxyl transferase subunit beta: BMNI_I2005; acetyl-CoA carboxylase biotin carboxyl carrier protein: BMNI_I0894.
* (S)-Methylmalonyl-CoA => (R)-Methylmalonyl-CoA. (R)-Methylmalonyl-CoA <=> (S)-Methylmalonyl-CoA (R02765, EC 5.1.99.1). Catalysed by methylmalonyl-CoA/ethylmalonyl-CoA epimerase: BMNI_I0810.
* (R)-Methylmalonyl-CoA <=> Succinyl-CoA (R00833, EC 5.4.99.2). Catalysed by methylmalonyl-CoA mutase: BMNI_I1157.
* 3-Methylfumaryl-CoA => (3S)-Citramalyl-CoA. 3-Methylfumaryl-CoA + H2O <=> (3S)-Citramalyl-CoA (R09282, EC 4.2.1.153). Catalysed by 3-methylfumaryl-CoA hydratase: BMNI_II0159.
* Acetoacetyl-CoA => Acetyl-CoA. 2 Acetyl-CoA <=> CoA + Acetoacetyl-CoA (R00238, EC 2.3.1.9). Catalysed by acetyl-CoA C-acetyltransferase: BMNI_II0741, BMNI_II0416, BMNI_I1696.
* 10-Formyltetrahydrofolate => 5,10-Methenyltetrahydrofolate. 5,10-Methenyltetrahydrofolate + H2O <=> 10-Formyltetrahydrofolate + H+ (R01655, EC 3.5.4.9). Catalysed by methylenetetrahydrofolate dehydrogenase (NADP+) / methenyltetrahydrofolate cyclohydrolase: BMNI_II0725.
* 5,10-Methenyltetrahydrofolate => 5,10-Methylenetetrahydrofolate. 5,10-Methylenetetrahydrofolate + NADP+ <=> 5,10-Methenyltetrahydrofolate + NADPH (R01220, EC 1.5.1.5). Catalysed by methylenetetrahydrofolate dehydrogenase (NADP+) / methenyltetrahydrofolate cyclohydrolase: BMNI_II0725.
* 5,10-Methylenetetrahydrofolate => 5-Methyltetrahydrofolate. 5-Methyltetrahydrofolate + NAD+ <=> 5,10-Methylenetetrahydrofolate + NADH + H+ (R07168, EC 1.5.1.54). Catalysed by methylenetetrahydrofolate reductase (NADH): BMNI_I1403.
* Acetyl phosphate <=> Acetate. ATP + Acetate <=> ADP + Acetyl phosphate (R00315, EC 2.7.2.1). Catalysed by acetate kinase: BMNI_II0350.
* Acetate => Acetyl-CoA. ATP + Acetate + CoA <=> AMP + Diphosphate + Acetyl-CoA (R00235, EC 6.2.1.1). Catalysed by acetyl-CoA synthetase: BMNI_I1733, BMNI_II0418.

The pathway described above: Carbon fixation pathways in prokaryotes - Brucella melitensis NI
KEGG pathway bmw00720
Class: Metabolism > Energy metabolism
